Lactobacillus sp. HMSC075D02 (Tjmoutinho/Lactobacillus), a genome-scale metabolic model of Lactobacillus sp. HMSC075D02: subsystems with one or two reactions
The model file names no subsystems; reactions are grouped by the subsystem or pathway that their identifiers have in BiGG, VMH, KEGG or MetaCyc, so a group may be only a fragment of its pathway.

1. trans-2-Methyl-5-isopropylhexa-2,5-dienal dehydrogenase, EC 1.2.1.-
   H2O + NAD + trans-2-Methyl-5-isopropylhexa-2,5-dienal ⇌ NADH + 2 H+ + trans-2-Methyl-5-isopropylhexa-2,5-dienoic acid  (cytosol)
   Genes: 1739469_._3_._peg_._1929
2. cis-2-Methyl-5-isopropylhexa-2,5-dienal dehydrogenase, EC 1.2.1.-
   H2O + NAD + cis-2-Methyl-5-isopropylhexa-2,5-dienal ⇌ NADH + 2 H+ + cis-2-Methyl-5-isopropylhexa-2,5-dienoic acid  (cytosol)
   Genes: 1739469_._3_._peg_._1929
Subsystem: Limonene and pinene degradation

1. S-ribosylhomocysteine lyase, EC 4.4.1.21
   S-Ribosylhomocysteine → Homocysteine + 4-5-dihydroxy-2-3-pentanedione  (cytosol)
   Genes: 1739469_._3_._peg_._1256
Subsystem: S-adenosyl-L-methionine cycle I

1. Guanosine aminohydrolase, EC 3.5.4.15
   H2O + H+ + Guanosine ⇌ NH3 + Xanthosine  (cytosol)
   Genes: 1739469_._3_._peg_._1367
Subsystem: superpathway of purines degradation in plants

1. sn-glycerol 3-phosphate:ubiquinone-8 oxidoreductase, EC 1.1.5.3, 1.1.99.5
   Glycerol-3-phosphate + Ubiquinone-8 → Glycerone-phosphate + Ubiquinol-8  (cytosol)
   Genes: 1739469_._3_._peg_._1209
2. anaerobic glycerol-3-phosphate dehydrogenase, EC 1.1.5.3, 1.1.99.5
   Glycerol-3-phosphate + 2-Demethylmenaquinone 8 → Glycerone-phosphate + 2-Demethylmenaquinol 8  (cytosol)
   Genes: 1739469_._3_._peg_._1209
Subsystem: glycerol-3-phosphate to cytochrome bo oxidase electron transfer

1. diphosphate phosphohydrolase, EC 3.6.1.1
   H2O + PPi → 2 Phosphate + H+  (cytosol)
   Genes: 1739469_._3_._peg_._1381
Subsystem: (aminomethyl)phosphonate degradation

1. N-Acetyl-beta-alanine amidohydrolase, EC 3.5.1.21
   H2O + N-Acetyl-beta-alanine ⇌ Acetate + beta-Alanine  (cytosol)
   Genes: 1739469_._3_._peg_._1983 or 1739469_._3_._peg_._2562
2. beta-alanyl-CoA ammonia-lyase (acryloyl-CoA-forming), EC 4.3.1.6
   beta-Alanyl-CoA ⇌ NH3 + Acrylyl-CoA  (cytosol)
   Genes: 1739469_._3_._peg_._619
Subsystem: beta-Alanine metabolism

1. CTP:ethanolamine-phosphate cytidylyltransferase, EC 2.7.7.14
   CTP + Ciliatine ⇌ PPi + H+ + CMPciliatine  (cytosol)
   Genes: 1739469_._3_._peg_._815
Subsystem: Phosphonate and phosphinate metabolism

1. N-(D-1-carboxyethyl)-beta-alanine:NAD+ oxidoreductase (beta-alanine-forming), EC 1.5.1.26
   H2O + NAD + beta-Alanopine ⇌ NADH + Pyruvate + H+ + beta-Alanine  (cytosol)
   Genes: 1739469_._3_._peg_._1408
Subsystem: pyruvate fermentation to opines

1. Acetyl-CoA:acetyl-CoA C-acetyltransferase, EC 2.3.1.9
   2 Acetyl-CoA ⇌ CoA + Acetoacetyl-CoA  (cytosol)
   Genes: 1739469_._3_._peg_._2585 or 1739469_._3_._peg_._2585
2. primary_alcohol:NAD+ oxidoreductase, EC 1.1.1.1, 1.1.1.71
   NAD + 1-Alcohol ⇌ NADH + H+ + RCHO  (cytosol)
   Genes: 1739469_._3_._peg_._1263 or 1739469_._3_._peg_._92
Subsystem: Fatty Acid Degradation

1. rxn07312, EC 2.1.1.41
   S-Adenosyl-L-methionine + Cycloartenol ⇌ S-Adenosyl-homocysteine + H+ + 24-Methylenecycloartanol  (cytosol)
   Genes: 1739469_._3_._peg_._1409
2. S-Adenosyl-L-methionine:zymosterol C-methyltransferase, EC 2.1.1.41
   S-Adenosyl-L-methionine + Zymosterol ⇌ S-Adenosyl-homocysteine + H+ + Fecosterol  (cytosol)
   Genes: 1739469_._3_._peg_._1409
Subsystem: Steroid biosynthesis

1. sucrose:sucrose 1'-beta-D-fructosyltransferase, EC 2.4.1.99
   2 Sucrose ⇌ D-Glucose + 1F-beta-D-Fructosylsucrose  (cytosol)
   Genes: 1739469_._3_._peg_._2564 or 1739469_._3_._peg_._675
Subsystem: fructan biosynthesis

1. glycerol transport in/out via diffusion reversible
   Glycerol [cytosol] ⇌ Glycerol [extracellular]
   Genes: 1739469_._3_._peg_._1208 or 1739469_._3_._peg_._1696
Subsystem: glycerol degradation I

1. ATP:3'-dephospho-CoA 5-triphosphoribosyltransferase, EC 2.4.2.52, 2.7.8.25
   ATP + Dephospho-CoA ⇌ Adenine + 2'-(5''-triphosphoribosyl)-3'-dephospho-CoA  (cytosol)
   Genes: 1739469_._3_._peg_._2350
Subsystem: citrate lyase activation

1. rxn03762, EC 2.5.1.66
   L-Arginine + Glyceraldehyde3-phosphate ⇌ Phosphate + H+ + L-N2-(2-Carboxyethyl)arginine  (cytosol)
   Genes: 1739469_._3_._peg_._314
Subsystem: Clavulanic acid biosynthesis

1. Acylamide aminohydrolase, EC 3.5.1.4
   H2O + Benzamide → NH3 + Benzoate  (cytosol)
   Genes: 1739469_._3_._peg_._2991
Subsystem: Aminobenzoate degradation

1. acetyl-CoA:acetoacetyl-CoA C-acetyltransferase (thioester-hydrolysing, carboxymethyl-forming), EC 2.3.3.10, 4.1.3.5
   H2O + Acetyl-CoA + Acetoacetyl-CoA → CoA + H+ + HMG-CoA  (cytosol)
   Genes: 1739469_._3_._peg_._2587
Subsystem: Synthesis and degradation of ketone bodies

1. Glutathione: 15-HPETE oxidoreductase, EC 1.11.1.9
   2 GSH + 15(S)-HPETE ⇌ H2O + Oxidized glutathione + 15(S)-HETE  (cytosol)
   Genes: 1739469_._3_._peg_._2030
2. Glutathione: 5-HPETE oxidoreductase, EC 1.11.1.9
   2 GSH + 5(S)-HPETE ⇌ H2O + Oxidized glutathione + 5-HETE  (cytosol)
   Genes: 1739469_._3_._peg_._2030
Subsystem: Arachidonic acid metabolism

1. rxn07261, EC 2.7.8.1
   CMP + 2 H+ + Plasmenylethanolamine ⇌ CDPethanolamine + 1-Alkenyl-2-acylglycerol  (cytosol)
   Genes: 1739469_._3_._peg_._1525
2. CDPethanolamine:1-alkyl-2-acylglycerol ethanolaminephosphotransferase, EC 2.7.8.1
   CDPethanolamine + 1-Alkyl-2-acylglycerol ⇌ CMP + 2 H+ + 1-Alkyl-2-acylglycerophosphoethanolamine  (cytosol)
   Genes: 1739469_._3_._peg_._1525
Subsystem: Ether lipid metabolism

1. ATP:lipoate adenylyltransferase, EC 2.7.7.63
   ATP + Lipoate ⇌ PPi + Lipoyl-AMP  (cytosol)
   Genes: 1739469_._3_._peg_._1780
Subsystem: Lipoic acid metabolism

1. UDP galactose:undecaprenyl-phosphate galactose phosphotransferase, EC 2.7.8.6
   UDP-galactose + Undecaprenylphosphate ⇌ UMP + alpha-D-Galactosyl-diphosphoundecaprenol  (cytosol)
   Genes: 1739469_._3_._peg_._2498
Subsystem: succinoglycan biosynthesis

1. selenophosphate:L-seryl-tRNASec selenium transferase, EC 2.9.1.1
   H+ + Selenophosphate + L-Seryl-tRNA(Sec) ⇌ Phosphate + L-Selenocysteinyl-tRNA(Sec)  (cytosol)
   Genes: 1739469_._3_._peg_._2908 or 1739469_._3_._peg_._808
Subsystem: Selenocompound metabolism

1. rxn03921, EC 1.2.1.-
   H2O + NAD + 1-Hydroxy-2-naphthaldehyde ⇌ NADH + 2 H+ + 1-Hydroxy-2-naphthoate  (cytosol)
   Genes: 1739469_._3_._peg_._1929
2. 2-formylbenzoate:NAD+ oxidoreductase, EC 1.2.1.78
   H2O + NAD + o-Formylbenzoic acid ⇌ NADH + 2 H+ + Phthalate  (cytosol)
   Genes: 1739469_._3_._peg_._1929
Subsystem: Polycyclic aromatic hydrocarbon degradation

1. 6-Amino-2-oxohexanoate cyclation
   2-Oxo-6-aminocaproate → H2O + H+ + delta1-Piperideine-2-carboxylate  (cytosol)
2. N2-(D-1-carboxylethyl)-L-lysine:NADP+ oxidoreductase (L-lysine-forming), EC 1.5.1.16
   H2O + NADP + Lysopine ⇌ NADPH + Pyruvate + L-Lysine + H+  (cytosol)
   Genes: 1739469_._3_._peg_._2561
Subsystem: Lysine degradation

1. S-Adenosyl-L-methionine:5,7,4'-trihydroxyflavone 4'-O-methyltransferase, EC 2.1.1.75
   S-Adenosyl-L-methionine + Apigenin ⇌ S-Adenosyl-homocysteine + H+ + Acacetin  (cytosol)
   Genes: 1739469_._3_._peg_._3146
Subsystem: Flavone and flavonol biosynthesis

1. Farnesyl diphosphate:Isopentenyl diphosphate farnesyl cistransferase, EC 2.5.1.-
   Isopentenyldiphosphate + Farnesyldiphosphate → PPi + H+ + trans,trans,cis-Geranylgeranyl diphosphate  (cytosol)
   Genes: 1739469_._3_._peg_._772
Subsystem: rubber biosynthesis

1. nitrite:NADP+ oxidoreductase, EC 1.7.1.2, 1.7.1.3
   H2O + NADP + Nitrite ⇌ NADPH + H+ + Nitrate  (cytosol)
   Genes: 1739469_._3_._peg_._2049
Subsystem: Nitrogen metabolism

1. dimethylallyl-diphosphate:leachianone-G 2''-dimethylallyltransferase, EC 2.5.1.71
   DMAPP + Leachianone G ⇌ PPi + H+ + Sophoraflavanone G  (cytosol)
   Genes: 1739469_._3_._peg_._849
Subsystem: sophoraflavanone G biosynthesis

1. Phosphoenolpyruvate:glycerone phosphotransferase, EC 2.7.1.121
   Phosphoenolpyruvate + Glycerone ⇌ Pyruvate + Glycerone-phosphate  (cytosol)
   Genes: 1739469_._3_._peg_._270 or 1739469_._3_._peg_._270 or 1739469_._3_._peg_._271 or 1739469_._3_._peg_._272
Subsystem: glycerol degradation V

1. rxn11040, EC 1.1.1.343, 1.1.1.44
   NAD + 6-Phospho-D-gluconate ⇌ NADH + CO2 + D-Ribulose5-phosphate  (cytosol)
   Genes: 1739469_._3_._peg_._825 or 1739469_._3_._peg_._931
Subsystem: heterolactic fermentation

1. F(1)-ATPase, EC 3.6.3.14, 7.1.2.2
   ADP [cytosol] + Phosphate [cytosol] + 4 H+ [extracellular] ⇌ H2O [cytosol] + ATP [cytosol] + 3 H+ [cytosol]
   Genes: 1739469_._3_._peg_._2341 and 1739469_._3_._peg_._2342 and 1739469_._3_._peg_._2344 and 1739469_._3_._peg_._2345 and 1739469_._3_._peg_._2346
Subsystem: ATP biosynthesis

1. alanine racemase, EC 5.1.1.1
   L-Alanine ⇌ D-Alanine  (cytosol)
   Genes: 1739469_._3_._peg_._2833 or 1739469_._3_._peg_._914
2. D-AlanineD-Alanine ligase (ADP-forming), EC 6.3.2.4
   ATP + 2 D-Alanine → ADP + Phosphate + H+ + Ala-Ala  (cytosol)
Subsystem: D-Alanine metabolism

1. CTP:3-deoxy-D-manno-octulosonate cytidylyltransferase, EC 2.7.7.38
   CTP + KDO → PPi + H+ + CMP-KDO  (cytosol)
   Genes: 1739469_._3_._peg_._773
Subsystem: Lipopolysaccharide biosynthesis

1. D-lactate dehydrogenase, EC 1.1.-.-, 1.1.2.4, 1.1.5.-
   D-Lactate + Ubiquinone-8 → Pyruvate + Ubiquinol-8  (cytosol)
   Genes: 1739469_._3_._peg_._105 or 1739469_._3_._peg_._3097 or 1739469_._3_._peg_._7
Subsystem: superpathway of methylglyoxal degradation

1. dihydronicotinamide adenine dinucleotide-coenzyme Q reductase, EC 1.6.5.2, 1.6.5.3, 1.6.5.9
   NADH + H+ + Ubiquinone-8 → NAD + Ubiquinol-8  (cytosol)
   Genes: 1739469_._3_._peg_._756
Subsystem: aerobic respiration I (cytochrome c)

1. 2'-hydroxybiphenyl-2-sulfinate sulfohydrolase, EC 3.13.1.3
   H2O + 2'-Hydroxybiphenyl-2-sulfinate ⇌ Sulfite + 2-Biphenylol  (cytosol)
   Genes: 1739469_._3_._peg_._187 or 1739469_._3_._peg_._95
Subsystem: dibenzothiophene desulfurization

1. 3-Ketolactose galactohydrolase, EC 3.2.1.23
   H2O + 3-Ketolactose ⇌ beta-D-Glucose + 3-Keto-beta-D-galactose  (cytosol)
   Genes: 1739469_._3_._peg_._1985
Subsystem: lactose degradation II

1. violaxanthin-neoxanthin isomerase (epoxide-opening), EC 5.3.99.9
   Violaxanthin ⇌ Neoxanthin  (cytosol)
   Genes: 1739469_._3_._peg_._1089 or 1739469_._3_._peg_._3120
2. violaxanthin-neoxanthin isomerase (epoxide-opening), EC 5.3.99.9
   9'-cis-Neoxanthin ⇌ 9-cis-Violaxanthin  (cytosol)
   Genes: 1739469_._3_._peg_._1089 or 1739469_._3_._peg_._3120
Subsystem: Carotenoid biosynthesis

1. (Z)-phenylacetaldehyde-oxime hydro-lyase, EC 4.99.1.7
   (Z)-Phenylacetaldehyde oxime ⇌ H2O + Benzyl cyanide  (cytosol)
   Genes: 1739469_._3_._peg_._2833
Subsystem: Cyanoamino acid metabolism

1. geranylgeranyl-diphosphate:isopentenyl-diphosphate transtransferase, EC 2.5.1.81
   Isopentenyldiphosphate + Geranylgeranyl diphosphate → PPi + H+ + pendp  (cytosol)
   Genes: (1739469_._3_._peg_._1577 or 1739469_._3_._peg_._2131) or 1739469_._3_._peg_._2130
Subsystem: ophiobolin F biosynthesis

1. Trichloroethanol:NAD+ oxidoreductase, EC 1.1.1.1
   NADH + H+ + Chloral hydrate ⇌ H2O + NAD + Trichloroethanol  (cytosol)
   Genes: 1739469_._3_._peg_._1263 or 1739469_._3_._peg_._92
Subsystem: Metabolism of xenobiotics by cytochrome P450

1. CMP-N-acetylneuraminate:alpha-N-acetylneuraminyl-2,3-beta-D-galactoside alpha-2,8-N-acetylneuraminyltransferase, EC 2.4.99.8
   CMP-N-acetylneuraminate + GM3 ⇌ CMP + H+ + GD3  (cytosol)
   Genes: 1739469_._3_._peg_._870
2. D-Galactosyl-N-acetyl-D-galactosaminyl-(N-acetylneuraminyl)-D- galactosyl-D-glucosylceramide galactohydrolase, EC 3.2.1.23
   H2O + GM1 ⇌ Galactose + GM2  (cytosol)
   Genes: 1739469_._3_._peg_._1985
Subsystem: Glycosphingolipid biosynthesis - ganglio series

1. 4-Carboxymuconolactone carboxy-lyase, EC 4.1.1.44
   H+ + 4-Carboxymuconolactone → CO2 + 3-oxoadipate-enol-lactone  (cytosol)
   Genes: 1739469_._3_._peg_._3059 or 1739469_._3_._peg_._3060
2. 4-hydroxybenzoate,NADPH:oxygen oxidoreductase (1-hydroxylating, decarboxylating), EC 1.14.13.64
   H2O + NADP + CO2 + Quinol → NADPH + O2 + 2 H+ + 4-Hydroxybenzoate  (cytosol)
Subsystem: Benzoate degradation

1. acyl-coenzyme A ligase, EC 6.2.1.3
   ATP + CoA + ocdca → PPi + AMP + H+ + strcoa  (cytosol)
   Genes: 1739469_._3_._peg_._1907
2. acyl-coenzyme A ligase, EC 6.2.1.3
   ATP + CoA + Myristic acid → PPi + AMP + H+ + Myristoyl-CoA  (cytosol)
   Genes: 1739469_._3_._peg_._1907
Subsystem: long-chain fatty acid activation

1. rxn02604, EC 3.2.1.119
   Mandelonitrile + Vicianose ⇌ H2O + (R)-Vicianin  (cytosol)
   Genes: 1739469_._3_._peg_._202 or 1739469_._3_._peg_._223 or 1739469_._3_._peg_._2311
Subsystem: vicianin bioactivation

1. rxn04658, EC 1.2.1.-
   NADPH + H+ + N2-Acetyl-L-aminoadipyl-delta-phosphate → NADP + Phosphate + N2-Acetyl-L-aminoadipate semialdehyde  (cytosol)
   Genes: 1739469_._3_._peg_._1929
Subsystem: L-lysine biosynthesis V

1. 2-Oxoglutarate dehydrogenase complex, EC 1.2.1.M9, 1.2.4.2, 1.8.1.4
   NAD + CoA + 2-Oxoglutarate ⇌ NADH + CO2 + Succinyl-CoA  (cytosol)
   Genes: 1739469_._3_._peg_._286
Subsystem: superpathway of cytosolic glycolysis (plants), pyruvate dehydrogenase and TCA cycle

1. 5-fluorouridine monophosphate:diphosphate phospho-alpha-D-ribosyl-transferase, EC 2.4.2.10
   PRPP + 5-FU ⇌ PPi + 5-Fluorouridine monophosphate  (cytosol)
   Genes: 1739469_._3_._peg_._2616
2. 5'-deoxy-5-fluorocytidine aminohydrolase, EC 3.5.4.5
   H2O + H+ + 5'-Deoxy-5-fluorocytidine ⇌ NH3 + Doxifluridine  (cytosol)
   Genes: 1739469_._3_._peg_._867
Subsystem: Drug metabolism - other enzymes

1. AMID5, EC 3.5.1.4
   H2O + Acrylamide → NH3 + Acrylate  (cytosol)
   Genes: 1739469_._3_._peg_._2991
Subsystem: Styrene degradation

1. methyloxaloacetate carboxy-lyase (2-oxobutanoate-forming), EC 4.1.1.3
   CO2 + 2-Oxobutyrate ⇌ H+ + Methyloxaloacetate  (cytosol)
   Genes: 1739469_._3_._peg_._1801
2. (3S)-citramalyl-CoA hydro-lyase (itaconyl-CoA-forming), EC 4.2.1.56
   L-Citramalyl-CoA ⇌ H2O + Itaconyl-CoA  (cytosol)
   Genes: 1739469_._3_._peg_._484
Subsystem: C5-Branched dibasic acid metabolism

1. 4-Hydroxyphenylpyruvate:oxygen oxidoreductase (decarboxylating), EC 1.2.3.13
   O2 + 2 p-hydroxyphenylpyruvate ⇌ 2 CO2 + 2 4-Hydroxyphenylacetate  (cytosol)
   Genes: 1739469_._3_._peg_._2589 or 1739469_._3_._peg_._3113
2. 3,4-Dihydroxyphenylethyleneglycol:NAD+ oxidoreductase, EC 1.1.1.1
   NAD + 3,4-Dihydroxyphenylethyleneglycol ⇌ NADH + H+ + 3,4-Dihydroxymandelaldehyde  (cytosol)
   Genes: 1739469_._3_._peg_._1263 or 1739469_._3_._peg_._92
Subsystem: Tyrosine metabolism

1. ATP:Sedoheptulose 7-phosphate 1-phosphotransferase, EC 2.7.1.11
   ATP + Sedoheptulose7-phosphate ⇌ ADP + H+ + Sedoheptulose 1,7-bisphosphate  (cytosol)
   Genes: 1739469_._3_._peg_._1432 or 1739469_._3_._peg_._3068
Subsystem: sedoheptulose bisphosphate bypass

1. D-glucose-6-phosphate:NADP+ 1-oxidoreductase, EC 1.1.1.363, 1.1.1.49
   NADP + D-glucose-6-phosphate ⇌ NADPH + H+ + 6-phospho-D-glucono-1-5-lactone  (cytosol)
   Genes: 1739469_._3_._peg_._1265
Subsystem: pentose phosphate pathway (oxidative branch) I

1. S-adenosyl-L-methionine:S-adenosyl-L-methionine 3-amino-3-carboxypropyltransferase, EC 2.5.1.43
   3 S-Adenosyl-L-methionine ⇌ 4 H+ + 3 5-Methylthioadenosine + Nicotianamine  (cytosol)
   Genes: 1739469_._3_._peg_._1140
Subsystem: 2'-deoxymugineic acid phytosiderophore biosynthesis

1. D-Arabinonate hydro-lyase, EC 4.2.1.5
   D-Arabinonate ⇌ H2O + 2-Dehydro-3-deoxy-D-xylonate  (cytosol)
   Genes: 1739469_._3_._peg_._267
Subsystem: superpathway of pentose and pentitol degradation

1. UDP-N-acetyl-D-mannosamine:N-acetyl-beta-D-glucosaminyldiphosphoundecaprenol beta-1,4-N-acetylmannosaminyltransferase, EC 2.4.1.187
   UDP-N-acetyl-D-mannosamine + Undecaprenyl diphospho N-acetyl-glucosamine → UDP + N-Acetyl-beta-D-mannosaminyl-1,4-N-acetyl-D- glucosaminyldiphosphoundecaprenol  (cytosol)
Subsystem: poly(ribitol phosphate) wall teichoic acid biosynthesis I (B. subtilis)

1. S-adenosyl-L-methionine:N,N-dimethylglycine N-methyltransferase, EC 2.1.1.-, 2.1.1.157, 2.1.1.161
   S-Adenosyl-homocysteine + H+ + BET → S-Adenosyl-L-methionine + Dimethylglycine  (cytosol)
2. S-adenosyl-L-methionine:sarcosine N-methyltransferase, EC 2.1.1.-, 2.1.1.156, 2.1.1.157
   S-Adenosyl-homocysteine + H+ + Dimethylglycine → S-Adenosyl-L-methionine + Sarcosine  (cytosol)
Subsystem: glycine betaine biosynthesis IV (from glycine)

1. 1,4-dihydroxy-2-naphthoate octaprenyltransferase, EC 2.5.1.74
   1-4-Dihydroxy-2-naphthoate + Farnesylfarnesylgeraniol → CO2 + PPi + 2-Demethylmenaquinol 8  (cytosol)
2. S-adenosylmethione:2-demthylmenaquinole methyltransferase (menaquinone 8), EC 2.1.1.163
   S-Adenosyl-L-methionine + 2-Demethylmenaquinol 8 → S-Adenosyl-homocysteine + H+ + Menaquinol 8  (cytosol)
Subsystem: superpathway of chorismate metabolism

1. UDP-N-acetyl-D-glucosamine:undecaprenyl-phosphate N-acetyl-D-glucosamine phosphotransferase, EC 2.7.8.33
   UDP-N-acetylglucosamine + Undecaprenylphosphate → UMP + Undecaprenyl diphospho N-acetyl-glucosamine  (cytosol)
Subsystem: enterobacterial common antigen biosynthesis

1. (S)-3-methyl-2-oxopentanoate:NAD+ 2-oxidoreductase (CoA-methylbutanoylating), EC 1.2.1.-, 1.2.1.25
   NAD + CoA + 3MOP → NADH + CO2 + 2-Methylbutyryl-CoA  (cytosol)
Subsystem: L-isoleucine degradation I

1. 4-methyl-2-oxopentanoate:NAD+ oxidoreductase (CoA-mehtylpropanoylating), EC 1.2.1.25
   NAD + CoA + 4MOP → NADH + CO2 + Isovaleryl-CoA  (cytosol)
Subsystem: L-leucine degradation I